NUCLEOTIDE SALVAGE PATHWAY in Cricetulus griseus
Subsystem of Cricetulus griseus (cnapy-org/metabolic-pathway-maps), a genome-scale metabolic model of Cricetulus griseus. It holds 3 reactions and 2 genes.

reaction | equation | compartment | EC | gene rule | PMID
ADPT: Adenine phosphoribosyltransferase | Adenine + 5-Phospho-alpha-D-ribose 1-diphosphate -> AMP + Diphosphate | cytosol | 2.4.2.7, 2.4.2.8 | Aprt | -
GUAPRT: Guanine phosphoribosyltransferase | Guanine + 5-Phospho-alpha-D-ribose 1-diphosphate -> GMP + Diphosphate | cytosol | 2.4.2.22, 2.4.2.7, 2.4.2.8 | Hprt1 | -
HXPRT: Hypoxanthine phosphoribosyltransferase (Hypoxanthine) | Hypoxanthine + 5-Phospho-alpha-D-ribose 1-diphosphate -> IMP + Diphosphate | cytosol | 2.4.2.8 | Hprt1 | -